One subsystem of iCBI665 (TrinhLab/ctherm-gem), a genome-scale metabolic model of an organism or community that the file does not name: 4 reactions and 2 genes.
The model file names no subsystems; reactions are grouped by the subsystem or pathway that their identifiers have in BiGG, VMH, KEGG or MetaCyc, so a group may be only a fragment of its pathway.

1. S Methylmalonate semialdehyde NAD plus oxidoreductase, EC 1.2.1.3
   H2O + NAD + 3-Oxo-2-methylpropanoate -> NADH + 2 H+ + Methylmalonate  (cytosol_0)
   Genes: CLO1313_RS14795_CDS_1

2. 3 Hydroxyisopentyl CoA hydro lyase, EC 4.2.1.17
   3-Hydroxyisovaleryl-CoA <-> H2O + H+ + Dimethylacryloyl-CoA  (cytosol_0)
   Genes: CLO1313_RS11745_CDS_1

3. 2S 3S 3 Hydroxy 2 methylbutanoyl CoA hydro liase, EC 4.2.1.17
   2-methyl-3-hydroxy-butyryl-CoA <-> H2O + Tiglyl-CoA  (cytosol_0)
   Genes: CLO1313_RS11745_CDS_1

4. 2 Methyl 3 oxopropanoate NAD plus oxidoreductase CoA propanoylating, EC 1.2.1.27
   NAD + CoA + 3-Oxo-2-methylpropanoate -> NADH + CO2 + Propionyl-CoA  (cytosol_0)
   Genes: unknown gene

Subsystem: Valine, leucine and isoleucine degradation